Organism: Rattus norvegicus
Category: Metabolic
Propagated by homology from PW019910

## Summary
A triglyceride (TG, triacylglycerol, TAG, or triacylglyceride) is an ester derived from glycerol and three fatty acids. Triglycerides are the main constituents of body fat in humans and other animals, as well as vegetable fat. They are also present in the blood to enable the bidirectional transference of adipose fat and blood glucose from the liver, and are a major component of human skin oils. (Wikipedia) De novo biosynthesis of triglycerides is also known as the phosphatidic acid pathway, and it is mainly associated with the liver and adipose tissue. All membrane-localized enzymes are coloured dark green in the image. First, dihydroxyacetone phosphate (or glycerone phosphate) from glycolysis is used by the cytosolic enzyme glycerol-3-phosphate dehydrogenase [NAD(+)] to synthesize sn-glycerol 3-phosphate. Second, the mitochondrial outer membrane enzyme glycerol-3-phosphate acyltransferase esterifies an acyl-group to the sn-1 position of sn-glycerol 3-phosphate to form 1-acyl-sn-glycerol 3-phosphate (lysophosphatidic acid or LPA). The next three steps are localized to the endoplasmic reticulum membrane. The enzyme 1-acyl-sn-glycerol-3-phosphate acyltransferase converts LPA into phosphatidic acid (1,2-diacyl-sn-glycerol 3-phosphate) by esterifying an acyl-group to the sn-2 position of the glycerol backbone. Next, magnesium-dependent phosphatidate phosphatase catalyzes the conversion of phosphatidic acid into diacylglycerol. Last, the enzyme diacylglycerol O-acyltransferase synthesizes triacylglycerol from diacylglycerol and a fatty acyl-CoA.

## Proteins
Glycerol-3-phosphate dehydrogenase [NAD(+)], cytoplasmic (Gpd1, Q5I0F4)

## Metabolites
Coenzyme A; DG(20:0/14:1(9Z)/0:0); Dihydroxyacetone phosphate; Docosadienoyl-CoA; Eicosanoyl-CoA; Glycerol 3-phosphate; Hydrogen Ion; LysoPA(20:0/0:0); Myristoleoyl-CoA; NAD; NADH; PA(20:0/14:1(9Z)); Phosphate; TG(20:0/14:1(9Z)/22:2(13Z,16Z)); Water

## Reactions among these elements
1. Dihydroxyacetone phosphate + NADH => Glycerol 3-phosphate + NAD; catalysed by Glycerol-3-phosphate dehydrogenase [NAD(+)], cytoplasmic
2. Eicosanoyl-CoA + Glycerol 3-phosphate => Coenzyme A + LysoPA(20:0/0:0); catalysed by Glycerol-3-phosphate acyltransferase (Gpat2)
3. LysoPA(20:0/0:0) + Myristoleoyl-CoA => Coenzyme A + PA(20:0/14:1(9Z)); catalysed by 1-Acyl-sn-glycerol-3-phosphate acyltransferase
4. PA(20:0/14:1(9Z)) + Water => DG(20:0/14:1(9Z)/0:0) + Phosphate; catalysed by Phosphatidate phosphatase
5. DG(20:0/14:1(9Z)/0:0) + Docosadienoyl-CoA => TG(20:0/14:1(9Z)/22:2(13Z,16Z)) + Coenzyme A; catalysed by Diacylglycerol O-acyltransferase

Pathway: De Novo Triacylglycerol Biosynthesis TG(20:0/14:1(9Z)/22:2(13Z,16Z)) (PW170658)